Glycolysis/gluconeogenesis in uncultured Blautia sp ERR1022472
Subsystem of AGORA2 uncultured Blautia sp ERR1022472, a genome-scale metabolic model of uncultured Blautia sp ERR1022472, version 2.01. It holds 28 reactions and 32 genes.

1. alcohol dehydrogenase (ethanol), EC 1.1.1.1, 1.1.1.71
   Ethanol + NAD+ <-> Acetaldehyde + H+ + NADH  (cytosol)
   Genes: uncultured_Blautia_sp_ERR1022472.RAST.CDS.139 or uncultured_Blautia_sp_ERR1022472.RAST.CDS.2119 or uncultured_Blautia_sp_ERR1022472.RAST.CDS.3457
   Rhea 25293; KEGG R00754; MetaNetX MNXR95725

2. Aldehyde Dehydrogenase (Acetaldehyde, NAD), EC 1.2.1.3, 1.2.1.5
   Acetaldehyde + H2O + NAD+ -> Acetate + 2 H+ + NADH  (cytosol)
   Genes: uncultured_Blautia_sp_ERR1022472.RAST.CDS.3458
   Rhea 25297; KEGG R00710; MetaNetX MNXR95749

3. Enolase, EC 4.2.1.11
   D-Glycerate 2-phosphate <-> H2O + Phosphoenolpyruvate  (cytosol)
   Genes: uncultured_Blautia_sp_ERR1022472.RAST.CDS.995 or uncultured_Blautia_sp_ERR1022472.RAST.CDS.3192
   Rhea 10167; KEGG R00658; MetaNetX MNXR97932

4. Pyruvate Kinase, EC 2.7.1.40
   ADP + H+ + Phosphoenolpyruvate -> ATP + Pyruvate  (cytosol)
   Genes: uncultured_Blautia_sp_ERR1022472.RAST.CDS.4131
   Rhea 18160; KEGG R00200; MetaNetX MNXR103371

5. L-Lactate Dehydrogenase, EC 1.1.1.27
   L-lactate + NAD+ <-> H+ + NADH + Pyruvate  (cytosol)
   Genes: uncultured_Blautia_sp_ERR1022472.RAST.CDS.2828 or uncultured_Blautia_sp_ERR1022472.RAST.CDS.3670
   Rhea 23447; KEGG R00703; MetaNetX MNXR101040

6. Pyruvate,phosphate dikinase., EC 2.7.9.1
   ATP + phosphate + Pyruvate -> AMP + H+ + Phosphoenolpyruvate + Diphosphate  (cytosol)
   Genes: uncultured_Blautia_sp_ERR1022472.RAST.CDS.2356
   MetaNetX MNXR4389

7. GTP:Pyruvate O2-Phosphotransferase, EC 2.7.1.40
   GDP + H+ + Phosphoenolpyruvate -> GTP + Pyruvate  (cytosol)
   Genes: uncultured_Blautia_sp_ERR1022472.RAST.CDS.4131
   MetaNetX MNXR73657

8. CTP:Pyruvate O2-Phosphotransferase, EC 2.7.1.40
   CDP + H+ + Phosphoenolpyruvate -> CTP + Pyruvate  (cytosol)
   Genes: uncultured_Blautia_sp_ERR1022472.RAST.CDS.4131
   MetaNetX MNXR73676

9. UTP:Pyruvate O2-Phosphotransferase, EC 2.7.1.40
   H+ + Phosphoenolpyruvate + UDP -> Pyruvate + UTP  (cytosol)
   Genes: uncultured_Blautia_sp_ERR1022472.RAST.CDS.4131
   MetaNetX MNXR73681

10. DATP:Pyruvate O2-Phosphotransferase, EC 2.7.1.40
   dADP + H+ + Phosphoenolpyruvate -> dATP + Pyruvate  (cytosol)
   Genes: uncultured_Blautia_sp_ERR1022472.RAST.CDS.4131
   KEGG R01138; MetaNetX MNXR97145

11. DATP:Pyruvate O2-Phosphotransferase, EC 2.7.1.40
   dGDP + H+ + Phosphoenolpyruvate -> dGTP + Pyruvate  (cytosol)
   Genes: uncultured_Blautia_sp_ERR1022472.RAST.CDS.4131
   MetaNetX MNXR59293

12. fructose-1-phosphate kinase, EC 2.7.1.56
   ATP + D-Fructose 1-phosphate -> ADP + D-Fructose 1,6-bisphosphate + H+  (cytosol)
   Genes: uncultured_Blautia_sp_ERR1022472.RAST.CDS.3069 or uncultured_Blautia_sp_ERR1022472.RAST.CDS.2596
   MetaNetX MNXR2301

13. Fructose-Bisphosphate Aldolase, EC 4.1.2.13
   D-Fructose 1,6-bisphosphate <-> Dihydroxyacetone phosphate + Glyceraldehyde 3-phosphate  (cytosol)
   Genes: uncultured_Blautia_sp_ERR1022472.RAST.CDS.239
   Rhea 14732; KEGG R01068; MetaNetX MNXR99459

14. Triose-Phosphate Isomerase, EC 5.3.1.1
   Dihydroxyacetone phosphate <-> Glyceraldehyde 3-phosphate  (cytosol)
   Genes: uncultured_Blautia_sp_ERR1022472.RAST.CDS.2939
   KEGG R01015; MetaNetX MNXR104918

15. Glyceraldehyde-3-Phosphate Dehydrogenase, EC 1.2.1.12, 1.2.1.59
   Glyceraldehyde 3-phosphate + NAD+ + phosphate <-> 3-Phospho-D-glyceroyl phosphate + H+ + NADH  (cytosol)
   Genes: uncultured_Blautia_sp_ERR1022472.RAST.CDS.2941
   Rhea 10303; KEGG R01061; MetaNetX MNXR100040

16. Acylphosphatase, EC 3.6.1.7
   3-Phospho-D-glyceroyl phosphate + H2O -> 3-Phospho-D-glycerate + H+ + phosphate  (cytosol)
   Genes: uncultured_Blautia_sp_ERR1022472.RAST.CDS.3737
   KEGG R01515; MetaNetX MNXR95410

17. Phosphoglycerate Kinase, EC 2.7.2.3
   3-Phospho-D-glycerate + ATP <-> 3-Phospho-D-glyceroyl phosphate + ADP  (cytosol)
   Genes: uncultured_Blautia_sp_ERR1022472.RAST.CDS.2940
   Rhea 14804; KEGG R01512; MetaNetX MNXR102538

18. Phosphoglycerate Mutase, EC 5.4.2.1, 5.4.2.11, 5.4.2.12
   D-Glycerate 2-phosphate <-> 3-Phospho-D-glycerate  (cytosol)
   Genes: uncultured_Blautia_sp_ERR1022472.RAST.CDS.2917 or uncultured_Blautia_sp_ERR1022472.RAST.CDS.2883
   Rhea 15904; KEGG R01518; MetaNetX MNXR102547

19. Fructose-Bisphosphatase, EC 3.1.3.11
   D-Fructose 1,6-bisphosphate + H2O -> D-Fructose 6-phosphate + phosphate  (cytosol)
   Genes: uncultured_Blautia_sp_ERR1022472.RAST.CDS.4029
   MetaNetX MNXR99465

20. beta-D-Glucose 6-phosphate ketol-isomerase, EC 5.3.1.9
   beta-D-glucose 6-phosphate <-> D-Fructose 6-phosphate  (cytosol)
   Genes: uncultured_Blautia_sp_ERR1022472.RAST.CDS.2586
   MetaNetX MNXR82946

21. Phosphofructokinase, EC 2.7.1.11
   ATP + D-Fructose 6-phosphate -> ADP + D-Fructose 1,6-bisphosphate + H+  (cytosol)
   Genes: uncultured_Blautia_sp_ERR1022472.RAST.CDS.3412 or uncultured_Blautia_sp_ERR1022472.RAST.CDS.2355 or uncultured_Blautia_sp_ERR1022472.RAST.CDS.2104 or uncultured_Blautia_sp_ERR1022472.RAST.CDS.3624
   MetaNetX MNXR102507

22. Glucose-6-Phosphate Isomerase, EC 5.3.1.9
   D-Glucose 6-phosphate <-> D-Fructose 6-phosphate  (cytosol)
   Genes: uncultured_Blautia_sp_ERR1022472.RAST.CDS.2586
   MetaNetX MNXR102535

23. aldose 1-epimerase (glucose), reversible, EC 5.1.3.3
   beta D-glucose <-> D-glucose  (cytosol)
   Genes: uncultured_Blautia_sp_ERR1022472.RAST.CDS.2264
   MetaNetX MNXR93728

24. Hexokinase (D-Glucose:ATP), EC 2.7.1.1, 2.7.1.2
   ATP + D-glucose -> ADP + D-Glucose 6-phosphate + H+  (cytosol)
   Genes: uncultured_Blautia_sp_ERR1022472.RAST.CDS.3135
   Rhea 17828; KEGG R00299; MetaNetX MNXR100612

25. glucose-1-phosphate adenylyltransferase, EC 2.7.7.27
   ATP + D-Glucose 1-phosphate + H+ -> ADP alpha-D-glucoside(2-) + Diphosphate  (cytosol)
   Genes: uncultured_Blautia_sp_ERR1022472.RAST.CDS.1782 and (uncultured_Blautia_sp_ERR1022472.RAST.CDS.3396 or uncultured_Blautia_sp_ERR1022472.RAST.CDS.1781 or uncultured_Blautia_sp_ERR1022472.RAST.CDS.3395)
   MetaNetX MNXR33815

26. Phosphofructokinase, EC 2.7.1.11
   ATP + D-Tagatose 6-phosphate -> ADP + H+ + D-Tagatose 1,6-biphosphate  (cytosol)
   Genes: uncultured_Blautia_sp_ERR1022472.RAST.CDS.3624 or uncultured_Blautia_sp_ERR1022472.RAST.CDS.2355 or uncultured_Blautia_sp_ERR1022472.RAST.CDS.2104 or uncultured_Blautia_sp_ERR1022472.RAST.CDS.3412
   MetaNetX MNXR4173

27. phosphoglucomutase, EC 5.4.2.2
   beta D-Glucose 1-phosphate <-> beta-D-glucose 6-phosphate  (cytosol)
   Genes: uncultured_Blautia_sp_ERR1022472.RAST.CDS.3632
   MetaNetX MNXR6562

28. D-Glyceraldehyde:NAD+ Oxidoreductase Ec:1.2.1.3
   D-Glyceraldehyde + H2O + NAD+ <-> D-glycerate + 2 H+ + NADH  (cytosol)
   Genes: uncultured_Blautia_sp_ERR1022472.RAST.CDS.3458
   MetaNetX MNXR2740